KBase model GCF_000091325.1: Nicotinate and nicotinamide metabolism
Organism: Shewanella violacea DSS12
11 reactions and 12 genes.
The model file names no subsystems; reactions are grouped by the subsystem or pathway that their identifiers have in BiGG, VMH, KEGG or MetaCyc, so a group may be only a fragment of its pathway.

1. Nicotinamide ribonucleotide phosphohydrolase (rxn01670_c0), EC 3.1.3.5
   H2O + Nicotinamide ribonucleotide → Phosphate + N-Ribosylnicotinamide  (cytosol)
   Genes: SVI_RS06340 and SVI_RS12290 and SVI_RS12295

2. N-Ribosylnicotinamide:orthophosphate ribosyltransferase (rxn01646_c0), EC 2.4.2.1
   Phosphate + N-Ribosylnicotinamide ⇌ H+ + Nicotinamide + Ribose 1-phosphate  (cytosol)
   Genes: SVI_RS15430

3. Nicotinate D-ribonucleoside:orthophosphate ribosyltransferase (rxn01647_c0), EC 2.4.2.1
   Phosphate + Nicotinate D-ribonucleoside ⇌ H+ + Niacin + Ribose 1-phosphate  (cytosol)
   Genes: SVI_RS15430

4. NADPH:NAD+ oxidoreductase (B-specific) (rxn00083_c0), EC 1.6.1.1, 1.6.1.2, 1.6.1.3
   NAD + NADPH ⇌ NADH + NADP  (cytosol)
   Genes: SVI_RS07930 or SVI_RS07935

5. ATP:NAD+ 2'-phosphotransferase (rxn00077_c0), EC 2.7.1.23
   ATP + NAD ⇌ NADP + ADP + H+  (cytosol)
   Genes: SVI_RS05230

6. L-aspartate:oxygen oxidoreductase (rxn00338_c0), EC 1.4.3.16
   O2 + L-Aspartate → H2O2 + H+ + Iminoaspartate  (cytosol)
   Genes: SVI_RS04380

7. glycerone phosphate:iminosuccinate alkyltransferase (cyclizing) (rxn02988_c0), EC 2.5.1.72
   Glycerone-phosphate + Iminoaspartate → 2 H2O + Phosphate + Quinolinate  (cytosol)
   Genes: SVI_RS09615

8. Nicotinate-nucleotide:pyrophosphate phosphoribosyltransferase (carboxylating) (rxn02402_c0), EC 2.4.2.19
   H+ + PRPP + Quinolinate → CO2 + PPi + Nicotinate ribonucleotide  (cytosol)
   Genes: SVI_RS01245

9. Nicotinate D-ribonucleotide phosphohydrolase (rxn02400_c0), EC 3.1.3.5
   H2O + Nicotinate ribonucleotide ⇌ Phosphate + Nicotinate D-ribonucleoside  (cytosol)
   Genes: SVI_RS06340 and SVI_RS12290 and SVI_RS12295

10. ATP:nicotinamide-nucleotide adenylyltransferase (rxn02155_c0), EC 2.7.7.1, 2.7.7.18
   ATP + Nicotinate ribonucleotide ⇌ PPi + Deamido-NAD  (cytosol)
   Genes: SVI_RS16080

11. deamido-NAD+:ammonia ligase (AMP-forming) (rxn00138_c0), EC 6.3.1.5, 6.3.5.1
   ATP + NH3 + Deamido-NAD → NAD + PPi + AMP + 2 H+  (cytosol)
   Genes: SVI_RS08190